Butanoate metabolism in Wolbachia pipientis subsp. Culex pipiens (strain wPip)
Subsystem of Path2Models BMID000000141647, a genome-scale metabolic model of Wolbachia pipientis subsp. Culex pipiens (strain wPip). It holds 5 reactions and 9 genes.
The model assigns no subsystems; reactions are grouped by the KEGG pathway of their KEGG reaction, so a group may be only a fragment of its pathway. Arrows are two-way because the pipeline did not curate directions.

1. Succinate:ubiquinone oxidoreductase, EC 1.3.5.1
   succinate(2-) + Ubiquinone <-> Ubiquinol + fumarate(2-)  (intracellular)
   Genes: WPa_0580 or WPa_0681 or WPa_1068 or WPa_1069

2. butanal:NADP+ oxidoreductase (CoA-acylating), EC 1.2.1.10, 1.2.1.57
   H(+) + butanoyl-CoA + NADPH <-> butanal + CoA + NADP(+)  (intracellular)

3. R03545, EC 1.1.1.-
   H(+) + butanal + NADPH <-> butan-1-ol + NADP(+)  (intracellular)

4. Acetyl-CoA:formate C-acetyltransferase, EC 1.97.1.4, 2.3.1.54
   CoA + pyruvate <-> acetyl-CoA(4-) + formate  (intracellular)
   Genes: WPa_0086 or WPa_0093 or WPa_0791 or WPa_0896 or WPa_1274

5. pyruvate:ferredoxin 2-oxidoreductase (CoA-acetylating), EC 1.2.7.-, 1.2.7.1
   H(+) + CO(2) + reduced ferredoxin + acetyl-CoA(4-) <-> CoA + oxidized ferredoxin + pyruvate  (intracellular)
   Genes: WPa_0086 or WPa_0093 or WPa_0791 or WPa_0896 or WPa_1274

Genes: WPa_0086, WPa_0093, WPa_0791, WPa_0896, WPa_1274, WPa_0580, WPa_0681, WPa_1068, WPa_1069